AGORA2 Escherichia coli KTE34: Heme synthesis
Organism: Escherichia coli KTE34
9 reactions and 11 genes.

1. Ferrochelatase, Cytosol (FCLTc)
   Fe2+ + Protoporphyrin -> 2 proton + Protoheme  (cytosol)
   Genes: WEY_RS18640
   MetaNetX MNXR70157

2. Heme O synthase (HEMEOS), EC 2.5.1.-
   Farnesyl diphosphate + Water + Protoheme -> Heme O + Diphosphate  (cytosol)
   Genes: WEY_RS18870
   MetaNetX MNXR83103

3. glutamate-1-semialdehyde aminotransferase (G1SAT), EC 5.4.3.8
   L-Glutamate 1-semialdehyde <-> 5-Amino-4-oxopentanoate  (cytosol)
   Genes: WEY_RS19925
   MetaNetX MNXR2422

4. Porphobilinogen Synthase (PPBNGS), EC 4.2.1.24
   2 5-Amino-4-oxopentanoate -> 2 Water + proton + Porphobilinogen  (cytosol)
   Genes: WEY_RS19140
   Rhea 24067; KEGG R00036; MetaNetX MNXR103095

5. Hydroxymethylbilane Synthase (HMBS), EC 2.5.1.61, 4.3.1.8
   Water + 4 Porphobilinogen -> Hydroxymethylbilane + 4 Ammonium  (cytosol)
   Genes: WEY_RS00990
   Rhea 13188; KEGG R00084; MetaNetX MNXR100658

6. Uroporphyrinogen-Iii Synthase (UPP3S), EC 4.2.1.75
   Hydroxymethylbilane -> Water + Uroporphyrinogen III  (cytosol)
   Genes: (WP_016231277.1 or WEY_RS00995) or (WEY_RS19295 or WP_001275880.1)
   KEGG R03165; MetaNetX MNXR105139

7. Uroporphyrinogen Decarboxylase (Uroporphyrinogen Iii) (UPPDC1), EC 4.1.1.37
   4 proton + Uroporphyrinogen III -> 4 Carbon dioxide + Coproporphyrinogen III  (cytosol)
   Genes: WEY_RS00100
   KEGG R03197; MetaNetX MNXR105140

8. Coproporphyrinogen Oxidase (O2 Required) (CPPPGO), EC 1.3.3.3
   Coproporphyrinogen III + 2 proton + O2 -> 2 Carbon dioxide + 2 Water + Protoporphyrinogen IX  (cytosol)
   Genes: WEY_RS08115
   Rhea 18260; KEGG R03220; MetaNetX MNXR96880

9. uroporphyrinogen decarboxylase (uroporphyrinogen I) (UPPDC2b), EC 4.1.1.37
   UroporphyrinogenI + 4 proton -> 4 Carbon dioxide + Coproporphyrinogen I  (cytosol)
   Genes: WEY_RS00100
   MetaNetX MNXR5289